Chloroalkane and chloroalkene degradation in Prochlorococcus marinus (strain AS9601)
Subsystem of Path2Models BMID000000140632, a genome-scale metabolic model of Prochlorococcus marinus (strain AS9601). It holds 2 reactions and 1 gene.
The model assigns no subsystems; reactions are grouped by the KEGG pathway of their KEGG reaction, so a group may be only a fragment of its pathway. Arrows are two-way because the pipeline did not curate directions.

reaction | equation | compartment | EC | gene rule | PMID
MNXR15972_i: trans-3-Chloro-2-propene-1-ol:NAD+ oxidoreductase | H(+) + NADH(2-) + trans-3-Chloroallyl aldehyde <=> 3-chloroprop-2-en-1-ol + NAD(+) | intracellular | 1.1.1.1 | A9601_14521 | -
MNXR15973_i: cis-3-chloro-2-propene-1-ol:NAD+ oxidoreductase | H(+) + NADH(2-) + cis-3-Chloroallyl aldehyde <=> cis-3-chloroprop-2-en-1-ol + NAD(+) | intracellular | 1.1.1.1 | A9601_14521 | -